One subsystem of Bifidobacterium longum infantis ATCC 15697 (SysBioengLab/iLR578), a genome-scale metabolic model of Bifidobacterium longum subsp. infantis: 5 reactions.

Boundary reactions, cytosol, leaves the system: Lipoteichoic Acid; Phosphatidylglycerophosphate (didodecanoyl, n-C12:0); Phosphatidylglycerophosphate (ditetradecanoyl, n-C14:0); Phosphatidylglycerophosphate (dihexadecanoyl, n-C16:0); Phosphatidylglycerophosphate (dioctadecanoyl, n-C18:0).

Subsystem: Sink